superpathway of chorismate metabolism in Bifidobacterium bifidum
Subsystem of 1681.0 (lanl/friendlyNets), a genome-scale metabolic model of Bifidobacterium bifidum. It holds 4 reactions and 2 genes.
The model file names no subsystems; reactions are grouped by the subsystem or pathway that their identifiers have in BiGG, VMH, KEGG or MetaCyc, so a group may be only a fragment of its pathway.

reaction | equation | compartment | EC | gene rule | PMID
1,4-dihydroxy-2-naphthoate octaprenyltransferase | 1-4-Dihydroxy-2-naphthoate + Farnesylfarnesylgeraniol → 2-Demethylmenaquinol 8 + CO2 + PPi | cytosol | 2.5.1.74 | WP_047288200.1 | -
S-adenosylmethione:2-demthylmenaquinole methyltransferase (menaquinone 8) | S-Adenosyl-L-methionine + 2-Demethylmenaquinol 8 → S-Adenosyl-homocysteine + H+ + Menaquinol 8 | cytosol | 2.1.1.163 | - | -
GTP 7,8-8,9-dihydrolase | H2O + GTP → Formate + H+ + 7,8-Dihydroneopterin 3'-triphosphate | cytosol | 3.5.4.16 | WP_003816279.1 | -
5-demethylubiquinone-8 methyltransferase | S-Adenosyl-L-methionine + 2-Octaprenyl-3-methyl-5-hydroxy-6-methoxy-1,4-benzoquinone → S-Adenosyl-homocysteine + H+ + Ubiquinol-8 | cytosol | 2.1.1.64 | - | -